AGORA 1.03 Clostridium saccharoperbutylacetonicum N1-4(HMT): Unassigned
Organism: Clostridium saccharoperbutylacetonicum N1-4(HMT)
4 reactions and 5 genes.

- D-Glyceraldehyde + H2O + NAD+ <-> D-glycerate + 2 H+ + NADH in the cytosol. D-Glyceraldehyde:NAD+ Oxidoreductase Ec:1.2.1.3, encoded by g.32397.CDS.5820 or g.32397.CDS.2987.
- ATP + D-glycerate -> 3-Phospho-D-glycerate + ADP + H+ in the cytosol. ATP:(R)-Glycerate 3-Phosphotransferase Ec:2.7.1.31, encoded by g.32397.CDS.121 or g.32397.CDS.2348.
- Isocitrate + NADP+ <-> oxalatosuccinate(3-) + H+ + NADPH in the cytosol. Isocitrate:NADP+ Oxidoreductase (Decarboxylating) Ec:1.1.1.42, encoded by g.32397.CDS.4026.
- oxalatosuccinate(3-) + H+ -> 2-Oxoglutarate + CO2 in the cytosol. Oxalosuccinate:NADP+ Oxidoreductase (Decarboxylating) Ec:1.1.1.42, encoded by g.32397.CDS.4026.